One subsystem of EMBL GEMs Brevibacillus agri 5 2, a genome-scale metabolic model of Brevibacillus agri 5 2: 12 reactions and 11 genes.
The model file names no subsystems; reactions are grouped by the subsystem or pathway that their identifiers have in BiGG, VMH, KEGG or MetaCyc, so a group may be only a fragment of its pathway.

1. 2-dehydro-3-deoxy-phosphogluconate aldolase, EC 4.1.2.55
   2-Dehydro-3-deoxy-D-gluconate 6-phosphate → Glyceraldehyde 3-phosphate + Pyruvate  (cytosol)
   Genes: WP_025845636.1

2. Transaldolase, EC 2.2.1.2
   Glyceraldehyde 3-phosphate + Sedoheptulose 7-phosphate ⇌ D-Erythrose 4-phosphate + D-Fructose 6-phosphate  (cytosol)
   Genes: fsa [WP_005827818_1]

3. Sedoheptulose 1,7-bisphosphate D-glyceraldehyde-3-phosphate-lyase, EC 4.1.2.13
   Sedoheptulose 1,7-bisphosphate ⇌ Dihydroxyacetone phosphate + D-Erythrose 4-phosphate  (cytosol)

4. Transketolase, EC 2.2.1.1
   D-Erythrose 4-phosphate + D-Xylulose 5-phosphate ⇌ D-Fructose 6-phosphate + Glyceraldehyde 3-phosphate  (cytosol)
   Genes: WP_025843865.1 or (WP_025844082.1 and WP_025844083.1)

5. Transketolase, EC 2.2.1.1
   Alpha-D-Ribose 5-phosphate + D-Xylulose 5-phosphate ⇌ Glyceraldehyde 3-phosphate + Sedoheptulose 7-phosphate  (cytosol)
   Genes: WP_025843865.1 or (WP_025844082.1 and WP_025844083.1)

6. Phosphofructokinase (s7p), EC 2.7.1.11
   ATP + Sedoheptulose 7-phosphate → ADP + H+ + Sedoheptulose 1,7-bisphosphate  (cytosol)
   Genes: WP_035986173.1

7. Sedoheptulose-bisphosphatase, EC 3.1.3.37
   H2O + Sedoheptulose 1,7-bisphosphate → Phosphate + Sedoheptulose 7-phosphate  (cytosol)

8. Glucose 6-phosphate dehydrogenase, EC 1.1.1.49
   D-Glucose 6-phosphate + NADP+ ⇌ 6-phospho-D-glucono-1,5-lactone + H+ + NADPH  (cytosol)
   Genes: zwf [WP_007786311_1]

9. Glucose 6 phosphate isomerase, EC 5.3.1.9
   D-Glucose 6-phosphate ⇌ Beta D glucose 6 phosphate  (cytosol)
   Genes: WP_005829975.1

10. Phosphogluconate dehydrogenase, EC 1.1.1.44
   6-Phospho-D-gluconate + NADP+ → CO2 + NADPH + D-Ribulose 5-phosphate  (cytosol)
   Genes: gnd [WP_005831865_1]

11. Ribulose 5-phosphate 3-epimerase, EC 5.1.3.1
   D-Ribulose 5-phosphate ⇌ D-Xylulose 5-phosphate  (cytosol)
   Genes: WP_025844629.1

12. Ribose-5-phosphate isomerase, EC 5.3.1.6
   Alpha-D-Ribose 5-phosphate ⇌ D-Ribulose 5-phosphate  (cytosol)
   Genes: WP_005827786.1

Subsystem: Pentose phosphate pathway